One subsystem of 1311.983 (emmamglass/PATHGENN), a genome-scale metabolic model of Streptococcus agalactiae: 17 reactions and 21 genes.
The model file names no subsystems; reactions are grouped by the subsystem or pathway that their identifiers have in BiGG, VMH, KEGG or MetaCyc, so a group may be only a fragment of its pathway.
Gene identifiers with a prefix, such as led:BBK82_43710, appear to be sequence matches in KEGG and can belong to other species.

- S-Aminomethyldihydrolipoylprotein + Tetrahydrofolate ⇌ NH3 + 5-10-Methylenetetrahydrofolate + Dihydrolipolprotein in the cytosol. S-Aminomethyldihydrolipoylprotein:(6S)-Tetrahydrofolate Aminomethyltransferase (Ammonia-Forming) (EC 2.1.2.10), encoded by led:BBK82_43710.
- L-Serine + Tetrahydrofolate ⇌ H2O + Glycine + 5-10-Methylenetetrahydrofolate in the cytosol. 5,10-Methylenetetrahydrofolate:glycine hydroxymethyltransferase (EC 2.1.2.1), encoded by sagm:BSA_11440.
- L-Allothreonine ⇌ Glycine + Acetaldehyde in the cytosol. Rxn0-5234.M.Chlamyexp.L-Allo-Threonine (EC 4.1.2.48, 4.1.2.49, 4.1.2.5), encoded by sag:SAG1756.
- L-Threonine ⇌ Glycine + Acetaldehyde in the cytosol. Threonine Aldolase (EC 4.1.2.5), encoded by sag:SAG1756.
- NAD + Dihydrolipolprotein ⇌ NADH + Lipoylprotein + H+ in the cytosol. dihydrolipoylprotein:NAD+ oxidoreductase (EC 1.8.1.4), encoded by ckn:Calkro_1927 or sag:SAG0881.
- phosphoserine + H2O → Phosphate + L-Serine in the cytosol. L-O-Phosphoserine phosphohydrolase (EC 3.1.3.3), encoded by sag:SAG0625 or pdc:CDIF630_02014.
- L-Serine → NH3 + Pyruvate in the cytosol. L-Serine Ammonia-Lyase (EC 4.2.1.13, 4.3.1.17, 4.3.1.19), encoded by sagm:BSA_21580 or sag:SAG2145.
- L-Homoserine + ATP → ADP + H+ + O-Phospho-L-homoserine in the cytosol. ATP:L-homoserine O-phosphotransferase (EC 2.7.1.39), encoded by sagl:GBS222_0950.
- O-Phospho-L-homoserine + H2O → L-Threonine + Phosphate in the cytosol. O-Phospho-L-homoserine phospho-lyase (adding water) (EC 4.2.3.1, 4.2.99.2), encoded by sagm:BSA_880.
- 2-Oxoglutarate + phosphoserine ⇌ 3-Phosphonooxypyruvate + L-Glutamate in the cytosol. 3Php Transaminase (EC 2.6.1.52), encoded by sagm:BSA_16340.
- NAD + 3-Phosphoglycerate ⇌ NADH + H+ + 3-Phosphonooxypyruvate in the cytosol. Phosphoglycerate Dehydrogenase (EC 1.1.1.95), encoded by sagm:BSA_16320.
- ATP + L-Aspartate ⇌ ADP + 4-Phospho-L-aspartate in the cytosol. Aspartate Kinase (EC 2.7.2.4), encoded by sag:SAG0339.
- 4-Phospho-L-aspartate + NADPH + H+ ⇌ L-Aspartate4-semialdehyde + NADP + Phosphate in the cytosol. Aspartate-Semialdehyde Dehydrogenase (EC 1.2.1.11), encoded by kci:CKCE_0405 or sagm:BSA_11250.
- NAD + L-Homoserine ⇌ NADH + H+ + L-Aspartate4-semialdehyde in the cytosol. Homoserine Dehydrogenase (EC 1.1.1.3), encoded by sagm:BSA_11890.
- NADP + L-Homoserine ⇌ NADPH + H+ + L-Aspartate4-semialdehyde in the cytosol. Homoserine Dehydrogenase (EC 1.1.1.3), encoded by sagm:BSA_11890.
- Ectoine + H2O ⇌ (2S)-2-acetamido-4-aminobutanoate in the cytosol. R09800 (EC 3.5.4.44), encoded by vil:CFK37_11340 or rel:REMIM1_PC00118 or gtn:GTNG_2272.
- NAD + Glycerate ⇌ Hydroxypyruvate + NADH + H+ in the cytosol. D-Glycerate Dehydrogenase (EC 1.1.1.26, 1.1.1.29, 1.1.1.81), encoded by sags:SaSA20_1514.

Subsystem: Glycine, serine and threonine metabolism